AGORA2 Salmonella enterica subsp enterica serovar Heidelberg str 41566: Geraniol degradation
Organism: Salmonella enterica subsp enterica serovar Heidelberg str 41566
4 reactions and 9 genes.

- Geranyl diphosphate + Water <=> (3R)-Linalool + Diphosphate in the cytosol. geranyl-diphosphate diphosphate-lyase [(3R)-linalool-forming], encoded by SEEH1566_RS46935 or WP_000424187.1.
- Water + Nicotinamide adenine dinucleotide + trans-Citral <=> Geranic acid + 2 proton + Nicotinamide adenine dinucleotide - reduced in the cytosol. geranial:NAD+ oxidoreductase, encoded by WP_001289138.1 or WP_000799940.1 or SEEH1566_RS33630.
- 3-Hydroxy-5-methylhex-4-enoyl-CoA + Nicotinamide adenine dinucleotide <=> 5-Methyl-3-oxo-4-hexenoyl-CoA + proton + Nicotinamide adenine dinucleotide - reduced in the cytosol. 3-hydroxy-5-methylhex-4-enoyl-CoA:NAD+ oxidoreductase, encoded by SEEH1566_RS48110 or SEEH1566_RS37895.
- 3-Hydroxy-3-(4-methylpent-3-en-1-yl)glutaryl-CoA <=> 7-Methyl-3-oxo-6-octenoyl-CoA + Acetate in the cytosol. 3-hydroxy-3-(4-methylpent-3-en-1-yl)glutaryl-CoA acetate-lyase, encoded by WP_001029665.1 or SEEH1566_RS31125.

Genes: SEEH1566_RS46935, WP_000424187.1, WP_001289138.1, WP_000799940.1, SEEH1566_RS33630, SEEH1566_RS48110, SEEH1566_RS37895, WP_001029665.1, SEEH1566_RS31125